Glycerolipid metabolism in an organism or community that the file does not name
Subsystem of allOutput (diCenzo-GC/S_meliloti_pSymA_swapping), a genome-scale metabolic model of an organism or community that the file does not name. It holds 6 reactions and 22 genes.
The model file names no subsystems; reactions are grouped by the subsystem or pathway that their identifiers have in BiGG, VMH, KEGG or MetaCyc, so a group may be only a fragment of its pathway.

reaction | equation | compartment | EC | gene rule | PMID
ATP:glycerol 3-phosphotransferase | ATP + Glycerol <-> ADP + Glycerol-3-phosphate | cytosol | 2.7.1.30 | Annotated_BL225C.CDS.12268 | -
Glycerol:NAD+ oxidoreductase | NAD + Glycerol <-> NADH + H+ + Glycerone | cytosol | 1.1.1.6 | smc02038 or (smc02038) | -
ATP:glycerone phosphotransferase | ATP + Glycerone <-> ADP + Glycerone-phosphate | cytosol | 2.7.1.29 | Annotated_BL225C.CDS.13476 or (Annotated_BL225C.CDS.13076 or Annotated_BL225C.CDS.13074) or (Annotated_BL225C.CDS.13073 or Annotated_BL225C.CDS.13075) | -
Glycerol:NAD+ oxidoreductase | NAD + Glycerol <-> NADH + H+ + D-Glyceraldehyde | cytosol | 1.1.1.-, 1.1.1.1, 1.1.1.21 | (smc00105 or smc00680 or smc01816 or smc03929 or Annotated_BL225C.CDS.11716 or smc04270 or Annotated_BL225C.CDS.11080 or smc01582) or ((smc00105 or smc00680 or smc01816 or smc03929 or smc04270 or smc01582) or (Annotated_BL225C.CDS.11286)) | -
D-Glyceraldehyde:NAD+ oxidoreductase | NAD + H2O + D-Glyceraldehyde -> NADH + 2 H+ + Glycerate | cytosol | 1.2.1.3 | (Annotated_BL225C.CDS.11514 or Annotated_BL225C.CDS.11056) or ((Annotated_BL225C.CDS.4108 or Annotated_BL225C.CDS.4109)) | -
UDP-sulfoquinovose:diacylglycerol alpha-D-sulfoquinovosyltransferase | 1,2-Diacyl-sn-glycerol dioctadec-11-enoyl + UDP-6-sulfoquinovose <-> H+ + UDP + SQDG | cytosol | 2.4.1.- | (smc04081 and smc03963) or (smc04081 and smc03963) | -